A KEGG organism pathway
Organism: Seriola dumerili (greater amberjack) (Eukaryotes > Animals > Fishes > other Teleostei)
Genes are placed on KEGG's reference pathway by orthology. The organism may not use every step.

[Reaction sequence 1]
Step 1: Glycerone phosphate <=> D-Glyceraldehyde 3-phosphate. D-Glyceraldehyde 3-phosphate <=> Glycerone phosphate (R01015, EC 5.3.1.1). Catalysed by triosephosphate isomerase (TIM): tpi1b (111230093), tpi1a (111233213).
Step 2: D-Glyceraldehyde 3-phosphate <=> 3-Phospho-D-glyceroyl phosphate. D-Glyceraldehyde 3-phosphate + Orthophosphate + NAD+ <=> 3-Phospho-D-glyceroyl phosphate + NADH + H+ (R01061, EC 1.2.1.12). Catalysed by glyceraldehyde 3-phosphate dehydrogenase (phosphorylating): gapdh (111230083), 111233251.
Step 3: 3-Phospho-D-glyceroyl phosphate <=> 3-Phospho-D-glycerate. ATP + 3-Phospho-D-glycerate <=> ADP + 3-Phospho-D-glyceroyl phosphate (R01512, EC 2.7.2.3). Catalysed by phosphoglycerate kinase: pgk1 (111234420).
Step 4: 3-Phospho-D-glycerate <=> 2-Phospho-D-glycerate. 2-Phospho-D-glycerate <=> 3-Phospho-D-glycerate (R01518, EC 5.4.2.11). Catalysed by 2,3-bisphosphoglycerate-dependent phosphoglycerate mutase: pgam1b (111229370), 111235366, pgam2 (111239309).
Step 5: 2-Phospho-D-glycerate <=> Phosphoenolpyruvate. 2-Phospho-D-glycerate <=> Phosphoenolpyruvate + H2O (R00658, EC 4.2.1.11). Catalysed by enolase 1/2/3: eno1a (111218971), eno1b (111222874), eno2 (111230074), 111233211, eno3 (111239447); enolase 4: eno4 (111236422).
Step 6: Phosphoenolpyruvate => Pyruvate. ATP + Pyruvate <=> ADP + Phosphoenolpyruvate (R00200, EC 2.7.1.40). Catalysed by pyruvate kinase: pkma (111222362), 111229769, pklr (111230145).

[Reaction sequence 2]
Step 1: Ammonia => Carbamoyl phosphate. 2 ATP + Ammonia + CO2 + H2O <=> 2 ADP + Orthophosphate + Carbamoyl phosphate (R00149, EC 6.3.4.16). Catalysed by carbamoyl-phosphate synthase (ammonia): cps1 (111218322).
Step 2: Carbamoyl phosphate + L-Ornithine => L-Citrulline. Carbamoyl phosphate + L-Ornithine <=> Orthophosphate + L-Citrulline (R01398, EC 2.1.3.3). Catalysed by ornithine carbamoyltransferase: otc (111218354).
Step 3: L-Citrulline + L-Aspartate => N-(L-Arginino)succinate. ATP + L-Citrulline + L-Aspartate <=> AMP + Diphosphate + N-(L-Arginino)succinate (R01954, EC 6.3.4.5). Catalysed by argininosuccinate synthase: ass1 (111239568).
Step 4: N-(L-Arginino)succinate => L-Arginine + Fumarate. N-(L-Arginino)succinate <=> Fumarate + L-Arginine (R01086, EC 4.3.2.1). Catalysed by argininosuccinate lyase: asl (111217235).
Step 5: L-Arginine => L-Ornithine + Urea. L-Arginine + H2O <=> L-Ornithine + Urea (R00551, EC 3.5.3.1). Catalysed by arginase: arg1 (111219665), arg2 (111237155).

[Reaction sequence 3]
Step 1: D-Fructose 6-phosphate + D-Glyceraldehyde 3-phosphate <=> D-Erythrose 4-phosphate + D-Xylulose 5-phosphate (R01067, EC 2.2.1.1). Catalysed by transketolase: tktb (111219279), tkt (111220517), tkta (111222878).
Step 2: D-Erythrose 4-phosphate + D-Fructose 6-phosphate <=> Sedoheptulose 7-phosphate + D-Glyceraldehyde 3-phosphate. Sedoheptulose 7-phosphate + D-Glyceraldehyde 3-phosphate <=> D-Erythrose 4-phosphate + D-Fructose 6-phosphate (R08575, EC 2.2.1.2). Catalysed by transaldolase: taldo1 (111225643).
Step 3: Sedoheptulose 7-phosphate + D-Glyceraldehyde 3-phosphate <=> D-Ribose 5-phosphate + D-Xylulose 5-phosphate (R01641, EC 2.2.1.1). Catalysed by transketolase: tktb, tkt, tkta.
Step 4: D-Xylulose 5-phosphate <=> D-Ribulose 5-phosphate. D-Ribulose 5-phosphate <=> D-Xylulose 5-phosphate (R01529, EC 5.1.3.1). Catalysed by ribulose-phosphate 3-epimerase: rpe (111218479).
Step 5: D-Ribulose 5-phosphate <=> D-Ribose 5-phosphate. D-Ribose 5-phosphate <=> D-Ribulose 5-phosphate (R01056, EC 5.3.1.6). Catalysed by ribose 5-phosphate isomerase A: rpia (111226062).

[Reaction sequence 4]
Step 1: Oxaloacetate + Acetyl-CoA => Citrate. Citrate + CoA <=> Acetyl-CoA + H2O + Oxaloacetate (R00351, EC 2.3.3.1). Catalysed by citrate synthase: cs (111234919).
Step 2: Citrate => Isocitrate. Citrate <=> cis-Aconitate + H2O (R01325, EC 4.2.1.3). Catalysed by aconitate hydratase: aco2 (111219934), aco1 (111223563), 111239179. Then: Isocitrate <=> cis-Aconitate + H2O (R01900, EC 4.2.1.3). Catalysed by aconitate hydratase: aco2, aco1, 111239179. Alternatively: Citrate <=> Isocitrate (R01324, EC 4.2.1.3). Catalysed by aconitate hydratase: aco2, aco1, 111239179.
Step 3: Isocitrate => 2-Oxoglutarate. Isocitrate + NADP+ <=> Oxalosuccinate + NADPH + H+ (R01899, EC 1.1.1.42). Catalysed by isocitrate dehydrogenase: idh1 (111218141), idh2 (111228479). Then: Oxalosuccinate <=> 2-Oxoglutarate + CO2 (R00268, EC 1.1.1.42). Catalysed by isocitrate dehydrogenase: idh1, idh2. Alternatively: Isocitrate + NADP+ <=> 2-Oxoglutarate + CO2 + NADPH + H+ (R00267, EC 1.1.1.42). Catalysed by isocitrate dehydrogenase: idh1, idh2. Alternatively: Isocitrate + NAD+ <=> 2-Oxoglutarate + CO2 + NADH + H+ (R00709, EC 1.1.1.41). Catalysed by isocitrate dehydrogenase (NAD+): idh3g (111219061), idh3b (111221647), 111225661, idh3a (111228438), 111235030.

[Reaction sequence 5]
Step 1: 3-Phospho-D-glycerate <=> 3-Phosphonooxypyruvate. 3-Phospho-D-glycerate + NAD+ <=> 3-Phosphonooxypyruvate + NADH + H+ (R01513, EC 1.1.1.95). Catalysed by D-3-phosphoglycerate dehydrogenase / 2-oxoglutarate reductase: phgdh (111218492).
Step 2: 3-Phosphonooxypyruvate <=> O-Phospho-L-serine. O-Phospho-L-serine + 2-Oxoglutarate <=> 3-Phosphonooxypyruvate + L-Glutamate (R04173, EC 2.6.1.52). Catalysed by phosphoserine aminotransferase: psat1 (111236161).
Step 3: O-Phospho-L-serine => L-Serine. O-Phospho-L-serine + H2O <=> L-Serine + Orthophosphate (R00582, EC 3.1.3.3). Catalysed by phosphoserine phosphatase: psph (111228048).

[Reaction sequence 6]
Step 1: L-Glutamate => L-Glutamyl 5-phosphate. ATP + L-Glutamate <=> ADP + L-Glutamyl 5-phosphate (R00239, EC 2.7.2.11). Catalysed by delta-1-pyrroline-5-carboxylate synthetase: aldh18a1 (111220059), 111220592.
Step 2: L-Glutamyl 5-phosphate => L-Glutamate 5-semialdehyde. L-Glutamate 5-semialdehyde + Orthophosphate + NADP+ <=> L-Glutamyl 5-phosphate + NADPH + H+ (R03313, EC 1.2.1.41). Catalysed by delta-1-pyrroline-5-carboxylate synthetase: aldh18a1, 111220592.
Step 3: L-Glutamate 5-semialdehyde => (S)-1-Pyrroline-5-carboxylate. L-Glutamate 5-semialdehyde <=> (S)-1-Pyrroline-5-carboxylate + H2O (R03314). Non-enzymatic.
Step 4: (S)-1-Pyrroline-5-carboxylate => L-Proline. L-Proline + NADP+ <=> (S)-1-Pyrroline-5-carboxylate + NADPH + H+ (R01251, EC 1.5.1.2). Catalysed by pyrroline-5-carboxylate reductase: 111227077, pycr3 (111227572), pycr1b (111229255).

[Reaction sequence 7]
Step 1: L-Serine + L-Homocysteine => L-Cystathionine. L-Serine + L-Homocysteine <=> L-Cystathionine + H2O (R01290, EC 4.2.1.22). Catalysed by cystathionine beta-synthase: cbsb (111218426), 111236694.
Step 2: L-Cystathionine => L-Cysteine. L-Cystathionine + H2O <=> L-Cysteine + Ammonia + 2-Oxobutanoate (R01001, EC 4.4.1.1). Catalysed by cystathionine gamma-lyase: cth (111216557).

[Further reactions]
3-Methyl-2-oxobutanoic acid <=> L-Valine. L-Valine + 2-Oxoglutarate <=> 3-Methyl-2-oxobutanoic acid + L-Glutamate (R01214, EC 2.6.1.42). Catalysed by branched-chain amino acid aminotransferase: bcat2 (111217581), bcat1 (111224810).
(S)-3-Methyl-2-oxopentanoic acid <=> L-Isoleucine. L-Isoleucine + 2-Oxoglutarate <=> (S)-3-Methyl-2-oxopentanoic acid + L-Glutamate (R02199, EC 2.6.1.42). Catalysed by branched-chain amino acid aminotransferase: bcat2, bcat1.
L-Homocysteine => L-Methionine. 5-Methyltetrahydrofolate + L-Homocysteine <=> Tetrahydrofolate + L-Methionine (R00946, EC 2.1.1.13). Catalysed by 5-methyltetrahydrofolate--homocysteine methyltransferase: mtr (111237088).
L-Glutamate => N-Acetyl-L-glutamate. Acetyl-CoA + L-Glutamate <=> CoA + N-Acetyl-L-glutamate (R00259, EC 2.3.1.1). Catalysed by N-acetylglutamate synthase: nags (111223697).
L-Threonine => 2-Oxobutanoate. L-Threonine <=> 2-Oxobutanoate + Ammonia (R00996, EC 4.3.1.19). Catalysed by threonine dehydratase: 111220550; L-serine/L-threonine ammonia-lyase: sdsl (111225598), sds (111230919).
L-Methionine => S-Adenosyl-L-methionine. Orthophosphate + Diphosphate + S-Adenosyl-L-methionine <=> ATP + L-Methionine + H2O (R00177, EC 2.5.1.6). Catalysed by S-adenosylmethionine synthetase: 111219559, mat2ab (111230930), mat2aa (111234264), mat1a (111235398), mat2al (111239048), mat2b (111239521).
N-Acetylornithine => L-Ornithine. N-Acetylornithine + H2O <=> Acetate + L-Ornithine (R00669, EC 3.5.1.14). Catalysed by aminoacylase: acy1 (111222940).
D-Fructose 6-phosphate <=> D-Fructose 1,6-bisphosphate. ATP + D-Fructose 6-phosphate <=> ADP + D-Fructose 1,6-bisphosphate (R00756, EC 2.7.1.11). Catalysed by 6-phosphofructokinase 1: pfkla (111218240), pfkma (111219285), pfkmb (111221634), pfkpa (111228196), 111233862.
D-Fructose 1,6-bisphosphate <=> D-Glyceraldehyde 3-phosphate. D-Fructose 1,6-bisphosphate <=> Glycerone phosphate + D-Glyceraldehyde 3-phosphate (R01068, EC 4.1.2.13). Catalysed by fructose-bisphosphate aldolase, class I: aldoab (111220317), aldob (111226430), aldoca (111232245), aldocb (111234331), 111236258.
Phenylpyruvate => L-Phenylalanine. L-Phenylalanine + 2-Oxoglutarate <=> Phenylpyruvate + L-Glutamate (R00694, EC 2.6.1.1). Catalysed by aspartate aminotransferase, cytoplasmic: got1l1 (111227212), got1 (111235370), 111235841; aspartate aminotransferase, mitochondrial: got2 (111220292).
3-(4-Hydroxyphenyl)pyruvate => L-Tyrosine. L-Tyrosine + 2-Oxoglutarate <=> 3-(4-Hydroxyphenyl)pyruvate + L-Glutamate (R00734, EC 2.6.1.1). Catalysed by aspartate aminotransferase, cytoplasmic: got1l1, got1, 111235841; aspartate aminotransferase, mitochondrial: got2.
D-Ribose 5-phosphate => 5-Phospho-alpha-D-ribose 1-diphosphate. ATP + D-Ribose 5-phosphate <=> AMP + 5-Phospho-alpha-D-ribose 1-diphosphate (R01049, EC 2.7.6.1). Catalysed by ribose-phosphate pyrophosphokinase: prps1b (111226615), prps2 (111236711).
Pyruvate => Oxaloacetate. ATP + Pyruvate + HCO3- <=> ADP + Orthophosphate + Oxaloacetate (R00344, EC 6.4.1.1). Catalysed by pyruvate carboxylase: pcxb (111231287).
L-Aspartate <=> Oxaloacetate. L-Aspartate + 2-Oxoglutarate <=> Oxaloacetate + L-Glutamate (R00355, EC 2.6.1.1). Catalysed by aspartate aminotransferase, cytoplasmic: got1l1, got1, 111235841; aspartate aminotransferase, mitochondrial: got2.
L-Aspartate => L-Asparagine. ATP + L-Aspartate + L-Glutamine + H2O <=> AMP + Diphosphate + L-Asparagine + L-Glutamate (R00578, EC 6.3.5.4). Catalysed by asparagine synthase (glutamine-hydrolysing): asns (111220851).
L-Glutamate => L-Glutamine. ATP + L-Glutamate + Ammonia <=> ADP + Orthophosphate + L-Glutamine (R00253, EC 6.3.1.2). Catalysed by glutamine synthetase: glulb (111231924), 111238483, glula (111238971).
L-Threonine <=> Glycine. L-Threonine <=> Glycine + Acetaldehyde (R00751, EC 4.1.2.48). Catalysed by threonine aldolase: tha1 (111220196).
Glycine <=> L-Serine. 5,10-Methylenetetrahydrofolate + Glycine + H2O <=> Tetrahydrofolate + L-Serine (R00945, EC 2.1.2.1). Catalysed by glycine hydroxymethyltransferase: 111219034, shmt2 (111224006), shmt1 (111230357).
L-Serine => Pyruvate. L-Serine <=> Pyruvate + Ammonia (R00220, EC 4.3.1.17, 4.3.1.19). Catalysed by threonine dehydratase: 111220550; L-serine/L-threonine ammonia-lyase: sdsl, sds.
2-Oxoglutarate <=> L-Glutamate. L-Alanine + 2-Oxoglutarate <=> Pyruvate + L-Glutamate (R00258, EC 2.6.1.2). Catalysed by alanine transaminase: 111227483, 111227582, gpt (111230989), 111231011, si:ch211-217a12.1 (111237229).
(S)-1-Pyrroline-5-carboxylate => L-Proline. L-Proline + NAD+ <=> (S)-1-Pyrroline-5-carboxylate + NADH + H+ (R01248, EC 1.5.1.2). Catalysed by pyrroline-5-carboxylate reductase: 111227077, pycr3, pycr1b.
L-Phenylalanine => L-Tyrosine. Tetrahydrobiopterin + L-Phenylalanine + Oxygen <=> Dihydrobiopterin + L-Tyrosine + H2O (R01795, EC 1.14.16.1). Catalysed by phenylalanine-4-hydroxylase: pah (111224520).
L-Leucine <=> 4-Methyl-2-oxopentanoate. L-Leucine + 2-Oxoglutarate <=> 4-Methyl-2-oxopentanoate + L-Glutamate (R01090, EC 2.6.1.42). Catalysed by branched-chain amino acid aminotransferase: bcat2, bcat1.

This pathway is Biosynthesis of amino acids - Seriola dumerili (greater amberjack).
KEGG pathway sdu01230
Class: Pathway map

[Modules complete in this genome]
Serine biosynthesis, glycerate-3P => serine (M00020)
Urea cycle (M00029)
Cysteine biosynthesis, homocysteine + serine => cysteine (M00338)
Citrate cycle, first carbon oxidation, oxaloacetate => 2-oxoglutarate (M00010)
Glycolysis, core module involving three-carbon compounds (M00002)
PRPP biosynthesis, ribose-5P => PRPP (M00005)
Pentose phosphate pathway, non-oxidative phase, fructose-6P => ribose-5P (M00007)
Proline biosynthesis, glutamate => proline (M00015)
Arginine biosynthesis, ornithine => arginine (M00844)
